One subsystem of metaCycRxns (SysBioChalmers/RAVEN), a genome-scale metabolic model of an organism or community that the file does not name: 5 reactions.

reaction | equation | compartment | EC | gene rule | PMID
RXN-16094 | Linoleoyl-CoA + Malonyl-CoA + H+ -> CO2 + CoA + (11Z,14Z)-3-oxoeicosa-11,14-dienoyl-CoA(4-) | several | 2.3.1.199 | - | -
RXN-16095 | (11Z,14Z)-3-oxoeicosa-11,14-dienoyl-CoA(4-) + NADPH + H+ -> (3R)-hydroxy-(11Z,14Z)-eicosadienoyl-CoA + NADP | several | 1.1.1.330 | - | 14004466
RXN-16096 | (3R)-hydroxy-(11Z,14Z)-eicosadienoyl-CoA -> (2E,11Z,14Z)-eicosatrienoyl-CoA + H2O | several | 4.2.1.134 | - | -
RXN-16097 | (2E,11Z,14Z)-eicosatrienoyl-CoA + NADPH + H+ -> (11Z,14Z)-Icosadienoyl-CoA + NADP | several | 1.3.1.93 | - | -
RXN-11677 | (11Z,14Z)-Icosadienoyl-CoA + 2 FERROCYTOCHROME-B5 + O2 + 2 H+ -> (5Z,11Z,14Z)-eicosatrienoyl-CoA + 2 Cytochromes-B-Oxidized + 2 H2O | several | 1.14.19.37 | - | -

Subsystem: sciadonate biosynthesis